One subsystem of Path2Models BMID000000142494, a genome-scale metabolic model of Neisseria meningitidis serogroup B (strain M01-240355): 4 reactions and 3 genes.
The model assigns no subsystems; reactions are grouped by the KEGG pathway of their KEGG reaction, so a group may be only a fragment of its pathway. Arrows are two-way because the pipeline did not curate directions.

reaction | equation | compartment | EC | gene rule | PMID
alpha-D-Glucose 1-phosphate 1,6-phosphomutase | alpha-D-glucose 6-phosphate(2-) <=> alpha-D-glucose 1-phosphate(2-) | intracellular | 5.4.2.10, 5.4.2.2, 5.4.2.5, 5.4.2.6, 5.4.2.8 | NMBM01240355_0791 | -
UTP:alpha-D-glucose-1-phosphate uridylyltransferase | H(+) + diphosphate(3-) + UDP-D-glucose(2-) <=> H(+) + UTP (3-) + alpha-D-glucose 1-phosphate(2-) | intracellular | 2.7.7.9 | NMBM01240355_0639 | -
ATP:alpha-D-glucose 6-phosphotransferase | H(+) + alpha-D-glucose 6-phosphate(2-) + ADP <=> ATP + alpha-D-glucose | intracellular | 2.7.1.1, 2.7.1.2 | NMBM01240355_1324 | -
alpha-D-Glucose 6-phosphate phosphohydrolase | H2O + alpha-D-glucose 6-phosphate(2-) <=> phosphate + alpha-D-glucose | intracellular | 3.1.3.9 | NMBM01240355_1324 | -

Genes: NMBM01240355_0791, NMBM01240355_1324, NMBM01240355_0639

Subsystem: Galactose metabolism